One subsystem of Bacteroides sp. 2_1_22 (cgj-tang/MAMBO_MCMC_run), a genome-scale metabolic model of Bacteroides sp.: 79 reactions and 13 genes.
The model file names no subsystems; reactions are grouped by the subsystem or pathway that their identifiers have in BiGG, VMH, KEGG or MetaCyc, so a group may be only a fragment of its pathway.

1. 2-methylpropionyl-ACPmalonyl-[acyl-carrier-protein] C-acyltransferase (decarboxylating), EC 2.3.1.41
   2-methylpropionyl-ACP,isobutyryl-ACP + proton + Malonyl-[acyl-carrier protein] → 4-methyl-3-oxo-pentanoyl-ACP + acyl carrier protein + carbon dioxide  (cytosol)
   Genes: (0000000.0.peg.268 and 0000000.0.peg.3010) or (0000000.0.peg.268 and 0000000.0.peg.3041)

2. 4-methyl-3-oxo-pentanoyl-ACPNADP+ oxidoreductase, EC 1.1.1.100
   4-methyl-3-oxo-pentanoyl-ACP + proton + Nicotinamide adenine dinucleotide phosphate - reduced ⇌ 4-methyl-3-hydroxy-pentanoyl-ACP + Nicotinamide adenine dinucleotide phosphate  (cytosol)
   Genes: 0000000.0.peg.1007 or 0000000.0.peg.1789 or 0000000.0.peg.2333

3. 4-methyl-3-hydroxy-pentanoyl-ACP hydro-lyase, EC 4.2.1.59
   4-methyl-3-hydroxy-pentanoyl-ACP → 4-methyl-trans-pent-2-enoyl-ACP + Water  (cytosol)
   Genes: 0000000.0.peg.3501

4. 4-methyl-trans-pent-2-enoyl-ACPNAD+ oxidoreductase (A-specific), EC 1.3.1.9
   4-methyl-trans-pent-2-enoyl-ACP + proton + Nicotinamide adenine dinucleotide - reduced → 4-methyl-pentanoyl-ACP + Nicotinamide adenine dinucleotide  (cytosol)
   Genes: 0000000.0.peg.3491

5. 4-methyl-pentanoyl-ACPmalonyl-[acyl-carrier-protein] C-acyltransferase (decarboxylating), EC 2.3.1.41
   4-methyl-pentanoyl-ACP + proton + Malonyl-[acyl-carrier protein] → 6-methyl-3-oxo-heptanoyl-ACP + acyl carrier protein + carbon dioxide  (cytosol)
   Genes: (0000000.0.peg.268 and 0000000.0.peg.3010) or (0000000.0.peg.268 and 0000000.0.peg.3041)

6. 6-methyl-3-oxo-heptanoyl-ACPNADP+ oxidoreductase, EC 1.1.1.100
   6-methyl-3-oxo-heptanoyl-ACP + proton + Nicotinamide adenine dinucleotide phosphate - reduced ⇌ 6-methyl-3-hydroxy-heptanoyl-ACP + Nicotinamide adenine dinucleotide phosphate  (cytosol)
   Genes: 0000000.0.peg.1007 or 0000000.0.peg.1789 or 0000000.0.peg.2333

7. 6-methyl-3-hydroxy-heptanoyl-ACP hydro-lyase, EC 4.2.1.59
   6-methyl-3-hydroxy-heptanoyl-ACP → 6-methyl-trans-hept-2-enoyl-ACP + Water  (cytosol)
   Genes: 0000000.0.peg.3501

8. 6-methyl-trans-hept-2-enoyl-ACPNAD+ oxidoreductase (A-specific), EC 1.3.1.9
   6-methyl-trans-hept-2-enoyl-ACP + proton + Nicotinamide adenine dinucleotide - reduced → 6-methyl-heptanoyl-ACP + Nicotinamide adenine dinucleotide  (cytosol)
   Genes: 0000000.0.peg.3491

9. 6-methyl-heptanoyl-ACPmalonyl-[acyl-carrier-protein] C-acyltransferase (decarboxylating), EC 2.3.1.41
   6-methyl-heptanoyl-ACP + proton + Malonyl-[acyl-carrier protein] → 8-methyl-3-oxo-nonanoyl-ACP + acyl carrier protein + carbon dioxide  (cytosol)
   Genes: (0000000.0.peg.268 and 0000000.0.peg.3010) or (0000000.0.peg.268 and 0000000.0.peg.3041)

10. 8-methyl-3-oxo-nonanoyl-ACPNADP+ oxidoreductase, EC 1.1.1.100
   8-methyl-3-oxo-nonanoyl-ACP + proton + Nicotinamide adenine dinucleotide phosphate - reduced ⇌ 8-methyl-3-hydroxy-nonanoyl-ACP + Nicotinamide adenine dinucleotide phosphate  (cytosol)
   Genes: 0000000.0.peg.1007 or 0000000.0.peg.1789 or 0000000.0.peg.2333

11. 8-methyl-3-hydroxy-nonanoyl-ACP hydro-lyase, EC 4.2.1.59
   8-methyl-3-hydroxy-nonanoyl-ACP → 8-methyl-trans-non-2-enoyl-ACP + Water  (cytosol)
   Genes: 0000000.0.peg.3501

12. 8-methyl-trans-non-2-enoyl-ACPNAD+ oxidoreductase (A-specific), EC 1.3.1.9
   8-methyl-trans-non-2-enoyl-ACP + proton + Nicotinamide adenine dinucleotide - reduced → 8-methyl-nonanoyl-ACP + Nicotinamide adenine dinucleotide  (cytosol)
   Genes: 0000000.0.peg.3491

13. 8-methyl-nonanoyl-ACPmalonyl-[acyl-carrier-protein] C-acyltransferase (decarboxylating), EC 2.3.1.41
   8-methyl-nonanoyl-ACP + proton + Malonyl-[acyl-carrier protein] → 10-methyl-3-oxo-undecanoyl-ACP + acyl carrier protein + carbon dioxide  (cytosol)
   Genes: (0000000.0.peg.268 and 0000000.0.peg.3010) or (0000000.0.peg.268 and 0000000.0.peg.3041)

14. 10-methyl-3-oxo-undecanoyl-ACPNADP+ oxidoreductase, EC 1.1.1.100
   10-methyl-3-oxo-undecanoyl-ACP + proton + Nicotinamide adenine dinucleotide phosphate - reduced ⇌ 10-methyl-3-hydroxy-undecanoyl-ACP + Nicotinamide adenine dinucleotide phosphate  (cytosol)
   Genes: 0000000.0.peg.1007 or 0000000.0.peg.1789 or 0000000.0.peg.2333

15. 10-methyl-3-hydroxy-undecanoyl-ACP hydro-lyase, EC 4.2.1.59
   10-methyl-3-hydroxy-undecanoyl-ACP → 10-methyl-trans-undec-2-enoyl-ACP + Water  (cytosol)
   Genes: 0000000.0.peg.3501

16. 10-methyl-trans-undec-2-enoyl-ACPNAD+ oxidoreductase (A-specific), EC 1.3.1.9
   10-methyl-trans-undec-2-enoyl-ACP + proton + Nicotinamide adenine dinucleotide - reduced → 10-methyl-undecanoyl-ACP + Nicotinamide adenine dinucleotide  (cytosol)
   Genes: 0000000.0.peg.3491

17. 10-methyl-undecanoyl-ACPmalonyl-[acyl-carrier-protein] C-acyltransferase (decarboxylating), EC 2.3.1.41
   10-methyl-undecanoyl-ACP + proton + Malonyl-[acyl-carrier protein] → 12-methyl-3-oxo-tridecanoyl-ACP + acyl carrier protein + carbon dioxide  (cytosol)
   Genes: (0000000.0.peg.268 and 0000000.0.peg.3010) or (0000000.0.peg.268 and 0000000.0.peg.3041)

18. 12-methyl-3-oxo-tridecanoyl-ACPNADP+ oxidoreductase, EC 1.1.1.100
   12-methyl-3-oxo-tridecanoyl-ACP + proton + Nicotinamide adenine dinucleotide phosphate - reduced ⇌ 12-methyl-3-hydroxy-tridecanoyl-ACP + Nicotinamide adenine dinucleotide phosphate  (cytosol)
   Genes: 0000000.0.peg.1007 or 0000000.0.peg.1789 or 0000000.0.peg.2333

19. 12-methyl-3-hydroxy-tridecanoyl-ACP hydro-lyase, EC 4.2.1.59
   12-methyl-3-hydroxy-tridecanoyl-ACP → 12-methyl-trans-tridec-2-enoyl-ACP + Water  (cytosol)
   Genes: 0000000.0.peg.3501

20. 12-methyl-trans-tridec-2-enoyl-ACPNAD+ oxidoreductase (A-specific), EC 1.3.1.9
   12-methyl-trans-tridec-2-enoyl-ACP + proton + Nicotinamide adenine dinucleotide - reduced → 12-methyl-tridecanoyl-ACP + Nicotinamide adenine dinucleotide  (cytosol)
   Genes: 0000000.0.peg.3491

21. 12-methyl-tridecanoyl-ACPmalonyl-[acyl-carrier-protein] C-acyltransferase (decarboxylating), EC 2.3.1.41
   12-methyl-tridecanoyl-ACP + proton + Malonyl-[acyl-carrier protein] → 14-methyl-3-oxo-pentadecanoyl-ACP + acyl carrier protein + carbon dioxide  (cytosol)
   Genes: (0000000.0.peg.268 and 0000000.0.peg.3010) or (0000000.0.peg.268 and 0000000.0.peg.3041)

22. 14-methyl-3-oxo-pentadecanoyl-ACPNADP+ oxidoreductase, EC 1.1.1.100
   14-methyl-3-oxo-pentadecanoyl-ACP + proton + Nicotinamide adenine dinucleotide phosphate - reduced ⇌ 14-methyl-3-hydroxy-pentadecanoyl-ACP + Nicotinamide adenine dinucleotide phosphate  (cytosol)
   Genes: 0000000.0.peg.1007 or 0000000.0.peg.1789 or 0000000.0.peg.2333

23. 14-methyl-3-hydroxy-pentadecanoyl-ACP hydro-lyase, EC 4.2.1.59
   14-methyl-3-hydroxy-pentadecanoyl-ACP → 14-methyl-trans-pentadec-2-enoyl-ACP + Water  (cytosol)
   Genes: 0000000.0.peg.3501

24. 14-methyl-trans-pentadec-2-enoyl-ACPNAD+ oxidoreductase (A-specific), EC 1.3.1.9
   14-methyl-trans-pentadec-2-enoyl-ACP + proton + Nicotinamide adenine dinucleotide - reduced → 14-methyl-pentadecanoyl-ACP + Nicotinamide adenine dinucleotide  (cytosol)
   Genes: 0000000.0.peg.3491

25. 3-methylbutanoyl-ACPmalonyl-[acyl-carrier-protein] C-acyltransferase (decarboxylating), EC 2.3.1.41
   3-methylbutanoyl-ACP,isovaleryl-ACP + proton + Malonyl-[acyl-carrier protein] → 5-methyl-3-oxo-hexanoyl-ACP + acyl carrier protein + carbon dioxide  (cytosol)
   Genes: (0000000.0.peg.268 and 0000000.0.peg.3010) or (0000000.0.peg.268 and 0000000.0.peg.3041)

26. 5-methyl-3-oxo-hexanoyl-ACPNADP+ oxidoreductase, EC 1.1.1.100
   5-methyl-3-oxo-hexanoyl-ACP + proton + Nicotinamide adenine dinucleotide phosphate - reduced ⇌ 5-methyl-3-hydroxy-hexanoyl-ACP + Nicotinamide adenine dinucleotide phosphate  (cytosol)
   Genes: 0000000.0.peg.1007 or 0000000.0.peg.1789 or 0000000.0.peg.2333

27. 5-methyl-3-hydroxy-hexanoyl-ACP hydro-lyase, EC 4.2.1.59
   5-methyl-3-hydroxy-hexanoyl-ACP → 5-methyl-trans-hex-2-enoyl-ACP + Water  (cytosol)
   Genes: 0000000.0.peg.3501

28. 5-methyl-trans-hex-2-enoyl-ACPNAD+ oxidoreductase (A-specific), EC 1.3.1.9
   5-methyl-trans-hex-2-enoyl-ACP + proton + Nicotinamide adenine dinucleotide - reduced → 5-methyl-hexanoyl-ACP + Nicotinamide adenine dinucleotide  (cytosol)
   Genes: 0000000.0.peg.3491

29. 5-methyl-hexanoyl-ACPmalonyl-[acyl-carrier-protein] C-acyltransferase (decarboxylating), EC 2.3.1.41
   5-methyl-hexanoyl-ACP + proton + Malonyl-[acyl-carrier protein] → 7-methyl-3-oxo-octanoyl-ACP + acyl carrier protein + carbon dioxide  (cytosol)
   Genes: (0000000.0.peg.268 and 0000000.0.peg.3010) or (0000000.0.peg.268 and 0000000.0.peg.3041)

30. 7-methyl-3-oxo-octanoyl-ACPNADP+ oxidoreductase, EC 1.1.1.100
   7-methyl-3-oxo-octanoyl-ACP + proton + Nicotinamide adenine dinucleotide phosphate - reduced ⇌ 7-methyl-3-hydroxy-octanoyl-ACP + Nicotinamide adenine dinucleotide phosphate  (cytosol)
   Genes: 0000000.0.peg.1007 or 0000000.0.peg.1789 or 0000000.0.peg.2333

31. 7-methyl-3-hydroxy-octanoyl-ACP hydro-lyase, EC 4.2.1.59
   7-methyl-3-hydroxy-octanoyl-ACP → 7-methyl-trans-oct-2-enoyl-ACP + Water  (cytosol)
   Genes: 0000000.0.peg.3501

32. 7-methyl-trans-oct-2-enoyl-ACPNAD+ oxidoreductase (A-specific), EC 1.3.1.9
   7-methyl-trans-oct-2-enoyl-ACP + proton + Nicotinamide adenine dinucleotide - reduced → 7-methyl-octanoyl-ACP + Nicotinamide adenine dinucleotide  (cytosol)
   Genes: 0000000.0.peg.3491

33. 7-methyl-octanoyl-ACPmalonyl-[acyl-carrier-protein] C-acyltransferase (decarboxylating), EC 2.3.1.41
   7-methyl-octanoyl-ACP + proton + Malonyl-[acyl-carrier protein] → 9-methyl-3-oxo-decanoyl-ACP + acyl carrier protein + carbon dioxide  (cytosol)
   Genes: (0000000.0.peg.268 and 0000000.0.peg.3010) or (0000000.0.peg.268 and 0000000.0.peg.3041)

34. 9-methyl-3-oxo-decanoyl-ACPNADP+ oxidoreductase, EC 1.1.1.100
   9-methyl-3-oxo-decanoyl-ACP + proton + Nicotinamide adenine dinucleotide phosphate - reduced ⇌ 9-methyl-3-hydroxy-decanoyl-ACP + Nicotinamide adenine dinucleotide phosphate  (cytosol)
   Genes: 0000000.0.peg.1007 or 0000000.0.peg.1789 or 0000000.0.peg.2333

35. 9-methyl-3-hydroxy-decanoyl-ACP hydro-lyase, EC 4.2.1.59
   9-methyl-3-hydroxy-decanoyl-ACP → 9-methyl-trans-dec-2-enoyl-ACP + Water  (cytosol)
   Genes: 0000000.0.peg.3501

36. 9-methyl-trans-dec-2-enoyl-ACPNAD+ oxidoreductase (A-specific), EC 1.3.1.9
   9-methyl-trans-dec-2-enoyl-ACP + proton + Nicotinamide adenine dinucleotide - reduced → 9-methyl-decanoyl-ACP + Nicotinamide adenine dinucleotide  (cytosol)
   Genes: 0000000.0.peg.3491

37. 9-methyl-decanoyl-ACPmalonyl-[acyl-carrier-protein] C-acyltransferase (decarboxylating), EC 2.3.1.41
   9-methyl-decanoyl-ACP + proton + Malonyl-[acyl-carrier protein] → 11-methyl-3-oxo-dodecanoyl-ACP + acyl carrier protein + carbon dioxide  (cytosol)
   Genes: (0000000.0.peg.268 and 0000000.0.peg.3010) or (0000000.0.peg.268 and 0000000.0.peg.3041)

38. 11-methyl-3-oxo-dodecanoyl-ACPNADP+ oxidoreductase, EC 1.1.1.100
   11-methyl-3-oxo-dodecanoyl-ACP + proton + Nicotinamide adenine dinucleotide phosphate - reduced ⇌ 11-methyl-3-hydroxy-dodecanoyl-ACP + Nicotinamide adenine dinucleotide phosphate  (cytosol)
   Genes: 0000000.0.peg.1007 or 0000000.0.peg.1789 or 0000000.0.peg.2333

39. 11-methyl-3-hydroxy-dodecanoyl-ACP hydro-lyase, EC 4.2.1.59
   11-methyl-3-hydroxy-dodecanoyl-ACP → 11-methyl-trans-dodec-2-enoyl-ACP + Water  (cytosol)
   Genes: 0000000.0.peg.3501

40. 11-methyl-trans-dodec-2-enoyl-ACPNAD+ oxidoreductase (A-specific), EC 1.3.1.9
   11-methyl-trans-dodec-2-enoyl-ACP + proton + Nicotinamide adenine dinucleotide - reduced → 11-methyl-dodecanoyl-ACP + Nicotinamide adenine dinucleotide  (cytosol)
   Genes: 0000000.0.peg.3491

41. 11-methyl-dodecanoyl-ACPmalonyl-[acyl-carrier-protein] C-acyltransferase (decarboxylating), EC 2.3.1.41
   11-methyl-dodecanoyl-ACP + proton + Malonyl-[acyl-carrier protein] → 13-methyl-3-oxo-tetra-decanoyl-ACP + acyl carrier protein + carbon dioxide  (cytosol)
   Genes: (0000000.0.peg.268 and 0000000.0.peg.3010) or (0000000.0.peg.268 and 0000000.0.peg.3041)

42. 13-methyl-3-oxo-tetra-decanoyl-ACPNADP+ oxidoreductase, EC 1.1.1.100
   13-methyl-3-oxo-tetra-decanoyl-ACP + proton + Nicotinamide adenine dinucleotide phosphate - reduced ⇌ 13-methyl-3-hydroxy-tetra-decanoyl-ACP + Nicotinamide adenine dinucleotide phosphate  (cytosol)
   Genes: 0000000.0.peg.1007 or 0000000.0.peg.1789 or 0000000.0.peg.2333

43. 13-methyl-3-hydroxy-tetra-decanoyl-ACP hydro-lyase, EC 4.2.1.59
   13-methyl-3-hydroxy-tetra-decanoyl-ACP → 13-methyl-trans-tetra-dec-2-enoyl-ACP + Water  (cytosol)
   Genes: 0000000.0.peg.3501

44. 13-methyl-trans-tetra-dec-2-enoyl-ACPNAD+ oxidoreductase (A-specific), EC 1.3.1.9
   13-methyl-trans-tetra-dec-2-enoyl-ACP + proton + Nicotinamide adenine dinucleotide - reduced → 13-methyl-tetra-decanoyl-ACP + Nicotinamide adenine dinucleotide  (cytosol)
   Genes: 0000000.0.peg.3491

45. 13-methyl-tetra-decanoyl-ACPmalonyl-[acyl-carrier-protein] C-acyltransferase (decarboxylating), EC 2.3.1.41
   13-methyl-tetra-decanoyl-ACP + proton + Malonyl-[acyl-carrier protein] → 15-methyl-3-oxo-hexa-decanoyl-ACP + acyl carrier protein + carbon dioxide  (cytosol)
   Genes: (0000000.0.peg.268 and 0000000.0.peg.3010) or (0000000.0.peg.268 and 0000000.0.peg.3041)

46. 15-methyl-3-oxo-hexa-decanoyl-ACPNADP+ oxidoreductase, EC 1.1.1.100
   15-methyl-3-oxo-hexa-decanoyl-ACP + proton + Nicotinamide adenine dinucleotide phosphate - reduced ⇌ 15-methyl-3-hydroxy-hexa-decanoyl-ACP + Nicotinamide adenine dinucleotide phosphate  (cytosol)
   Genes: 0000000.0.peg.1007 or 0000000.0.peg.1789 or 0000000.0.peg.2333

47. 15-methyl-3-hydroxy-hexa-decanoyl-ACP hydro-lyase, EC 4.2.1.59
   15-methyl-3-hydroxy-hexa-decanoyl-ACP → 15-methyl-trans-hexa-dec-2-enoyl-ACP + Water  (cytosol)
   Genes: 0000000.0.peg.3501

48. 15-methyl-trans-hexa-dec-2-enoyl-ACPNAD+ oxidoreductase (A-specific), EC 1.3.1.9
   15-methyl-trans-hexa-dec-2-enoyl-ACP + proton + Nicotinamide adenine dinucleotide - reduced → 15-methyl-hexa-decanoyl-ACP + Nicotinamide adenine dinucleotide  (cytosol)
   Genes: 0000000.0.peg.3491

49. 4-methyl-3-oxo-hexanoyl-ACPmalonyl-[acyl-carrier-protein] C-acyltransferase (decarboxylating), EC 2.3.1.41
   2-methylbutanoyl-ACP,2-methylbutyryl-ACP + proton + Malonyl-[acyl-carrier protein] → 4-methyl-3-oxo-hexanoyl-ACP + acyl carrier protein + carbon dioxide  (cytosol)
   Genes: (0000000.0.peg.268 and 0000000.0.peg.3010) or (0000000.0.peg.268 and 0000000.0.peg.3041)

50. 4-methyl-3-oxo-hexanoyl-ACPNADP+ oxidoreductase, EC 1.1.1.100
   4-methyl-3-oxo-hexanoyl-ACP + proton + Nicotinamide adenine dinucleotide phosphate - reduced ⇌ 4-methyl-3-hydroxy-hexanoyl-ACP + Nicotinamide adenine dinucleotide phosphate  (cytosol)
   Genes: 0000000.0.peg.1007 or 0000000.0.peg.1789 or 0000000.0.peg.2333

51. 4-methyl-3-hydroxy-hexanoyl-ACP hydro-lyase, EC 4.2.1.59
   4-methyl-3-hydroxy-hexanoyl-ACP → 4-methyl-trans-hex-2-enoyl-ACP + Water  (cytosol)
   Genes: 0000000.0.peg.3501

52. 4-methyl-trans-hex-2-enoyl-ACPNAD+ oxidoreductase (A-specific), EC 1.3.1.9
   4-methyl-trans-hex-2-enoyl-ACP + proton + Nicotinamide adenine dinucleotide - reduced → 4-methyl-hexanoyl-ACP + Nicotinamide adenine dinucleotide  (cytosol)
   Genes: 0000000.0.peg.3491

53. 4-methyl-hexanoyl-ACPmalonyl-[acyl-carrier-protein] C-acyltransferase (decarboxylating), EC 2.3.1.41
   4-methyl-hexanoyl-ACP + proton + Malonyl-[acyl-carrier protein] → 6-methyl-3-oxo-octanoyl-ACP + acyl carrier protein + carbon dioxide  (cytosol)
   Genes: (0000000.0.peg.268 and 0000000.0.peg.3010) or (0000000.0.peg.268 and 0000000.0.peg.3041)

54. 6-methyl-3-oxo-octanoyl-ACPNADP+ oxidoreductase, EC 1.1.1.100
   6-methyl-3-oxo-octanoyl-ACP + proton + Nicotinamide adenine dinucleotide phosphate - reduced ⇌ 6-methyl-3-hydroxy-octanoyl-ACP + Nicotinamide adenine dinucleotide phosphate  (cytosol)
   Genes: 0000000.0.peg.1007 or 0000000.0.peg.1789 or 0000000.0.peg.2333

55. 6-methyl-3-hydroxy-octanoyl-ACP hydro-lyase, EC 4.2.1.59
   6-methyl-3-hydroxy-octanoyl-ACP → 6-methyl-trans-oct-2-enoyl-ACP + Water  (cytosol)
   Genes: 0000000.0.peg.3501

56. 6-methyl-trans-oct-2-enoyl-ACPNAD+ oxidoreductase (A-specific), EC 1.3.1.9
   6-methyl-trans-oct-2-enoyl-ACP + proton + Nicotinamide adenine dinucleotide - reduced → 6-methyl-octanoyl-ACP + Nicotinamide adenine dinucleotide  (cytosol)
   Genes: 0000000.0.peg.3491

57. 6-methyl-octanoyl-ACPmalonyl-[acyl-carrier-protein] C-acyltransferase (decarboxylating), EC 2.3.1.41
   6-methyl-octanoyl-ACP + proton + Malonyl-[acyl-carrier protein] → 8-methyl-3-oxo-decanoyl-ACP + acyl carrier protein + carbon dioxide  (cytosol)
   Genes: (0000000.0.peg.268 and 0000000.0.peg.3010) or (0000000.0.peg.268 and 0000000.0.peg.3041)

58. 8-methyl-3-oxo-decanoyl-ACPNADP+ oxidoreductase, EC 1.1.1.100
   8-methyl-3-oxo-decanoyl-ACP + proton + Nicotinamide adenine dinucleotide phosphate - reduced ⇌ 8-methyl-3-hydroxy-decanoyl-ACP + Nicotinamide adenine dinucleotide phosphate  (cytosol)
   Genes: 0000000.0.peg.1007 or 0000000.0.peg.1789 or 0000000.0.peg.2333

59. 8-methyl-3-hydroxy-decanoyl-ACP hydro-lyase, EC 4.2.1.59
   8-methyl-3-hydroxy-decanoyl-ACP → 8-methyl-trans-dec-2-enoyl-ACP + Water  (cytosol)
   Genes: 0000000.0.peg.3501

60. 8-methyl-trans-dec-2-enoyl-ACPNAD+ oxidoreductase (A-specific), EC 1.3.1.9
   8-methyl-trans-dec-2-enoyl-ACP + proton + Nicotinamide adenine dinucleotide - reduced → 8-methyl-decanoyl-ACP + Nicotinamide adenine dinucleotide  (cytosol)
   Genes: 0000000.0.peg.3491

61. 8-methyl-decanoyl-ACPmalonyl-[acyl-carrier-protein] C-acyltransferase (decarboxylating), EC 2.3.1.41
   8-methyl-decanoyl-ACP + proton + Malonyl-[acyl-carrier protein] → 10-methyl-3-oxo-dodecanoyl-ACP + acyl carrier protein + carbon dioxide  (cytosol)
   Genes: (0000000.0.peg.268 and 0000000.0.peg.3010) or (0000000.0.peg.268 and 0000000.0.peg.3041)

62. 10-methyl-3-oxo-dodecanoyl-ACPNADP+ oxidoreductase, EC 1.1.1.100
   10-methyl-3-oxo-dodecanoyl-ACP + proton + Nicotinamide adenine dinucleotide phosphate - reduced ⇌ 10-methyl-3-hydroxy-dodecanoyl-ACP + Nicotinamide adenine dinucleotide phosphate  (cytosol)
   Genes: 0000000.0.peg.1007 or 0000000.0.peg.1789 or 0000000.0.peg.2333

63. 10-methyl-3-hydroxy-dodecanoyl-ACP hydro-lyase, EC 4.2.1.59
   10-methyl-3-hydroxy-dodecanoyl-ACP → 10-methyl-trans-dodec-2-enoyl-ACP + Water  (cytosol)
   Genes: 0000000.0.peg.3501

64. 10-methyl-trans-dodec-2-enoyl-ACPNAD+ oxidoreductase (A-specific), EC 1.3.1.9
   10-methyl-trans-dodec-2-enoyl-ACP + proton + Nicotinamide adenine dinucleotide - reduced → 10-methyl-dodecanoyl-ACP + Nicotinamide adenine dinucleotide  (cytosol)
   Genes: 0000000.0.peg.3491

65. 10-methyl-dodecanoyl-ACPmalonyl-[acyl-carrier-protein] C-acyltransferase (decarboxylating), EC 2.3.1.41
   10-methyl-dodecanoyl-ACP + proton + Malonyl-[acyl-carrier protein] → 12-methyl-3-oxo-tetra-decanoyl-ACP + acyl carrier protein + carbon dioxide  (cytosol)
   Genes: (0000000.0.peg.268 and 0000000.0.peg.3010) or (0000000.0.peg.268 and 0000000.0.peg.3041)

66. 12-methyl-3-oxo-tetra-decanoyl-ACPNADP+ oxidoreductase, EC 1.1.1.100
   12-methyl-3-oxo-tetra-decanoyl-ACP + proton + Nicotinamide adenine dinucleotide phosphate - reduced ⇌ 12-methyl-3-hydroxy-tetra-decanoyl-ACP + Nicotinamide adenine dinucleotide phosphate  (cytosol)
   Genes: 0000000.0.peg.1007 or 0000000.0.peg.1789 or 0000000.0.peg.2333

67. 12-methyl-3-hydroxy-tetra-decanoyl-ACP hydro-lyase, EC 4.2.1.59
   12-methyl-3-hydroxy-tetra-decanoyl-ACP → 12-methyl-trans-tetra-dec-2-enoyl-ACP + Water  (cytosol)
   Genes: 0000000.0.peg.3501

68. 12-methyl-trans-tetra-dec-2-enoyl-ACPNAD+ oxidoreductase (A-specific), EC 1.3.1.9
   12-methyl-trans-tetra-dec-2-enoyl-ACP + proton + Nicotinamide adenine dinucleotide - reduced → 12-methyl-tetra-decanoyl-ACP + Nicotinamide adenine dinucleotide  (cytosol)
   Genes: 0000000.0.peg.3491

69. 12-methyl-tetra-decanoyl-ACPmalonyl-[acyl-carrier-protein] C-acyltransferase (decarboxylating), EC 2.3.1.41
   12-methyl-tetra-decanoyl-ACP + proton + Malonyl-[acyl-carrier protein] → 14-methyl-3-oxo-hexa-decanoyl-ACP + acyl carrier protein + carbon dioxide  (cytosol)
   Genes: (0000000.0.peg.268 and 0000000.0.peg.3010) or (0000000.0.peg.268 and 0000000.0.peg.3041)

70. 14-methyl-3-oxo-hexa-decanoyl-ACPNADP+ oxidoreductase, EC 1.1.1.100
   14-methyl-3-oxo-hexa-decanoyl-ACP + proton + Nicotinamide adenine dinucleotide phosphate - reduced ⇌ 14-methyl-3-hydroxy-hexa-decanoyl-ACP + Nicotinamide adenine dinucleotide phosphate  (cytosol)
   Genes: 0000000.0.peg.1007 or 0000000.0.peg.1789 or 0000000.0.peg.2333

71. 14-methyl-3-hydroxy-hexa-decanoyl-ACP hydro-lyase, EC 4.2.1.59
   14-methyl-3-hydroxy-hexa-decanoyl-ACP → 14-methyl-trans-hexa-dec-2-enoyl-ACP + Water  (cytosol)
   Genes: 0000000.0.peg.3501

72. 14-methyl-trans-hexa-dec-2-enoyl-ACPNAD+ oxidoreductase (A-specific), EC 1.3.1.9
   14-methyl-trans-hexa-dec-2-enoyl-ACP + proton + Nicotinamide adenine dinucleotide - reduced → 14-methyl-hexa-decanoyl-ACP + Nicotinamide adenine dinucleotide  (cytosol)
   Genes: 0000000.0.peg.3491

73. fatty-acid--CoA ligase (ANTEISO15), EC 6.2.1.3
   ATP + Coenzyme A + Fatty acid (Anteiso-C15:0) ⇌ fa4coa,Anteiso-C15:0 CoA Anteisopentadecanoyl-CoA + AMP + Diphosphate  (cytosol)
   Genes: 0000000.0.peg.107 or 0000000.0.peg.1415 or 0000000.0.peg.1965 or 0000000.0.peg.2837 or 0000000.0.peg.839

74. fatty-acid--CoA ligase (ANTEISO17), EC 6.2.1.3
   ATP + Coenzyme A + Fatty acid (Anteiso-C17:0) ⇌ fa12coa,Anteiso-C17:0 CoA Anteisoheptadecanoyl-CoA + AMP + Diphosphate  (cytosol)
   Genes: 0000000.0.peg.107 or 0000000.0.peg.1415 or 0000000.0.peg.1965 or 0000000.0.peg.2837 or 0000000.0.peg.839

75. fatty-acid--CoA ligase (ISO14), EC 6.2.1.3
   ATP + Coenzyme A + Fatty acid (Iso-C14:0) ⇌ AMP + fa1coa,Iso-C14:0 CoA Isotetradecanoyl-CoA + Diphosphate  (cytosol)
   Genes: 0000000.0.peg.107 or 0000000.0.peg.1415 or 0000000.0.peg.1965 or 0000000.0.peg.2837 or 0000000.0.peg.839

76. fatty-acid--CoA ligase (ISO15), EC 6.2.1.3
   ATP + Coenzyme A + Fatty acid (Iso-C15:0) ⇌ AMP + fa3coa,Iso-C15:0 CoA Isopentadecanoyl-CoA + Diphosphate  (cytosol)
   Genes: 0000000.0.peg.107 or 0000000.0.peg.1415 or 0000000.0.peg.1965 or 0000000.0.peg.2837 or 0000000.0.peg.839

77. fatty-acid--CoA ligase (ISO16), EC 6.2.1.3
   ATP + Coenzyme A + Fatty acid (iso-C16:0) ⇌ AMP + fa6coa,Iso-C16:0 CoA Isohexadecanoyl-CoA + Diphosphate  (cytosol)
   Genes: 0000000.0.peg.107 or 0000000.0.peg.1415 or 0000000.0.peg.1965 or 0000000.0.peg.2837 or 0000000.0.peg.839

78. fatty-acid--CoA ligase (ISO17), EC 6.2.1.3
   ATP + Coenzyme A + Fatty acid (Iso-C17:0) ⇌ AMP + fa11coa, Iso-C17:0 CoA Isoheptadecanoyl-CoA + Diphosphate  (cytosol)
   Genes: 0000000.0.peg.107 or 0000000.0.peg.1415 or 0000000.0.peg.1965 or 0000000.0.peg.2837 or 0000000.0.peg.839

79. 3-hydroxy-palmetoyl-ACP synthesis, EC 2.3.1.41
   2 proton + Malonyl-[acyl-carrier protein] + Myristoyl-ACP (n-C14:0ACP) + Nicotinamide adenine dinucleotide phosphate - reduced → R-3-hydroxypalmitoyl-[acyl-carrier protein] + acyl carrier protein + carbon dioxide + Nicotinamide adenine dinucleotide phosphate  (cytosol)

Genes: 0000000.0.peg.3501, 0000000.0.peg.1007, 0000000.0.peg.1789, 0000000.0.peg.2333, 0000000.0.peg.268, 0000000.0.peg.3010, 0000000.0.peg.3041, 0000000.0.peg.3491, 0000000.0.peg.107, 0000000.0.peg.1415, 0000000.0.peg.1965, 0000000.0.peg.2837, 0000000.0.peg.839

Subsystem: Fatty acid synthesis